Cysteine and methionine metabolism - Aliarcobacter butzleri ED-1
KEGG pathway abt00270
Organism: Aliarcobacter butzleri ED-1 (Prokaryotes > Bacteria > Campylobacterota > Aliarcobacter)
Genes are placed on KEGG's reference pathway by orthology. The organism may not use every step.
Class: Metabolism > Amino acid metabolism

Cysteine and methionine are sulfur-containing amino acids. Cysteine is synthesized from serine through different pathways in different organism groups. In bacteria and plants, cysteine is converted from serine (via acetylserine) by transfer of hydrogen sulfide. In animals, methionine-derived homocysteine is used as sulfur source and its condensation product with serine (cystathionine) is converted to cysteine. Cysteine is metabolized to pyruvate in multiple routes. Methionine is an essential amino acid, which animals cannot synthesize. In bacteria and plants, methionine is synthesized from aspartate. S-Adenosylmethionine (SAM), synthesized from methionine and ATP, is a methyl group donor in many important transfer reactions including DNA methylation for regulation of gene expression. SAM may also be used to regenerate methionine in the methionine salvage pathway.

Methionine biosynthesis, aspartate => homoserine => methionine (module M00017, complete in this genome):
Step 1: L-Aspartate => 4-Phospho-L-aspartate. ATP + L-Aspartate <=> ADP + 4-Phospho-L-aspartate (R00480, EC 2.7.2.4). Catalysed by aspartate kinase: ABED_1128.
Step 2: 4-Phospho-L-aspartate => L-Aspartate 4-semialdehyde. L-Aspartate 4-semialdehyde + Orthophosphate + NADP+ <=> 4-Phospho-L-aspartate + NADPH + H+ (R02291, EC 1.2.1.11). Catalysed by aspartate-semialdehyde dehydrogenase: ABED_1618.
Step 3: L-Aspartate 4-semialdehyde <=> L-Homoserine. L-Homoserine + NAD+ <=> L-Aspartate 4-semialdehyde + NADH + H+ (R01773, EC 1.1.1.3). Catalysed by homoserine dehydrogenase: ABED_0149. Alternatively: L-Homoserine + NADP+ <=> L-Aspartate 4-semialdehyde + NADPH + H+ (R01775, EC 1.1.1.3). Catalysed by homoserine dehydrogenase: ABED_0149.
Step 4: L-Homoserine <=> O-Succinyl-L-homoserine. Succinyl-CoA + L-Homoserine <=> CoA + O-Succinyl-L-homoserine (R01777, EC 2.3.1.46). Catalysed by homoserine O-acetyltransferase/O-succinyltransferase: ABED_1284.
Step 5: O-Succinyl-L-homoserine => L-Cystathionine. O-Succinyl-L-homoserine + L-Cysteine <=> L-Cystathionine + Succinate (R03260, EC 2.5.1.48). Catalysed by cystathionine gamma-synthase: ABED_1565.
Step 6: From the product of step 3: L-Homoserine => O-Phospho-L-homoserine. ATP + L-Homoserine <=> ADP + O-Phospho-L-homoserine (R01771, EC 2.7.1.39). Catalysed by homoserine kinase: ABED_1848.
Step 7: O-Phospho-L-homoserine => L-Cystathionine. Reaction R13363. No gene is listed for this step.
Step 8: L-Cystathionine => L-Homocysteine. L-Cystathionine + H2O <=> L-Homocysteine + Ammonia + Pyruvate (R01286, EC 4.4.1.13). Catalysed by cysteine-S-conjugate beta-lyase: ABED_1564; cysteine-S-conjugate beta-lyase: ABED_0299.
Step 9: L-Homocysteine => L-Methionine. 5-Methyltetrahydrofolate + L-Homocysteine <=> Tetrahydrofolate + L-Methionine (R00946, EC 2.1.1.13). Catalysed by 5-methyltetrahydrofolate--homocysteine methyltransferase: ABED_0109. Alternatively: 5-Methyltetrahydropteroyltri-L-glutamate + L-Homocysteine <=> Tetrahydropteroyltri-L-glutamate + L-Methionine (R04405, EC 2.1.1.14). Catalysed by 5-methyltetrahydropteroyltriglutamate--homocysteine methyltransferase: ABED_1835.

Cysteine biosynthesis, serine => cysteine (module M00021, complete in this genome):
Step 1: L-Serine <=> O-Acetyl-L-serine. L-Serine + Acetyl-CoA <=> O-Acetyl-L-serine + CoA (R00586, EC 2.3.1.30). Catalysed by serine O-acetyltransferase: ABED_0628, ABED_0909.
Step 2: O-Acetyl-L-serine + Hydrogen sulfide => L-Cysteine. O-Acetyl-L-serine + Hydrogen sulfide <=> L-Cysteine + Acetate (R00897, EC 2.5.1.47). Catalysed by cysteine synthase: ABED_1966, ABED_2111.

Further reactions:
- L-Methionine => S-Adenosyl-L-methionine. Orthophosphate + Diphosphate + S-Adenosyl-L-methionine <=> ATP + L-Methionine + H2O (R00177, EC 2.5.1.6). Catalysed by S-adenosylmethionine synthetase: ABED_0420.
- S-Adenosylmethioninamine => 5'-Methylthioadenosine. S-Adenosylmethioninamine + Putrescine <=> 5'-Methylthioadenosine + Spermidine (R01920, EC 2.5.1.16). Catalysed by spermidine synthase: ABED_0134.
- 5'-Methylthioadenosine => 5-Methylthio-D-ribose. 5'-Methylthioadenosine + H2O <=> Adenine + 5-Methylthio-D-ribose (R01401, EC 3.2.2.9). Catalysed by adenosylhomocysteine/aminodeoxyfutalosine nucleosidase: ABED_1470.
- 5'-Methylthioadenosine => S-Methyl-5-thio-D-ribose 1-phosphate. 5'-Methylthioadenosine + Orthophosphate <=> Adenine + S-Methyl-5-thio-D-ribose 1-phosphate (R01402, EC 2.4.2.28). Catalysed by purine-nucleoside/S-methyl-5'-thioadenosine phosphorylase / adenosine deaminase: ABED_1024.
- S-Adenosyl-L-homocysteine => S-Ribosyl-L-homocysteine. S-Adenosyl-L-homocysteine + H2O <=> S-Ribosyl-L-homocysteine + Adenine (R00194, EC 3.2.2.9). Catalysed by adenosylhomocysteine/aminodeoxyfutalosine nucleosidase: ABED_1470.
- S-Ribosyl-L-homocysteine => L-Homocysteine. S-Ribosyl-L-homocysteine <=> (S)-4,5-Dihydroxypentane-2,3-dione + L-Homocysteine (R01291, EC 4.4.1.21). Catalysed by S-ribosylhomocysteine lyase: ABED_0103.
- Methanethiol => L-Methionine. O-Acetyl-L-homoserine + Methanethiol <=> L-Methionine + Acetate (R00651, EC 2.5.1.49). Catalysed by O-acetylhomoserine (thiol)-lyase: ABED_1964.
- L-Homoserine => O-Acetyl-L-homoserine. Acetyl-CoA + L-Homoserine <=> CoA + O-Acetyl-L-homoserine (R01776, EC 2.3.1.31). Catalysed by homoserine O-acetyltransferase/O-succinyltransferase: ABED_1284.
- O-Acetyl-L-homoserine => L-Homocysteine. O-Acetyl-L-homoserine + Hydrogen sulfide <=> L-Homocysteine + Acetate (R01287, EC 2.5.1.49). Catalysed by O-acetylhomoserine (thiol)-lyase: ABED_1964.
- O-Acetyl-L-homoserine => L-Homocysteine. O-Acetyl-L-homoserine + Thiosulfate + Thioredoxin + H+ <=> L-Homocysteine + Sulfite + Thioredoxin disulfide + Acetate (R02026). Catalysed by cystathionine gamma-synthase: ABED_1565; O-acetylhomoserine (thiol)-lyase: ABED_1964.
- O-Acetyl-L-homoserine => L-Cystathionine. O-Acetyl-L-homoserine + L-Cysteine <=> L-Cystathionine + Acetate (R03217, EC 2.5.1.48). Catalysed by cystathionine gamma-synthase: ABED_1565.
- O-Succinyl-L-homoserine => 2-Oxobutanoate. O-Succinyl-L-homoserine + H2O <=> 2-Oxobutanoate + Succinate + Ammonia (R00999, EC 2.5.1.48). Catalysed by cystathionine gamma-synthase: ABED_1565.
- 2-Oxobutanoate <=> (S)-2-Aminobutanoate. (S)-2-Aminobutanoate + 2-Oxoglutarate <=> 2-Oxobutanoate + L-Glutamate (R10991, EC 2.6.1.42). Catalysed by branched-chain amino acid aminotransferase: ABED_0110.
- O-Succinyl-L-homoserine => L-Homocysteine. O-Succinyl-L-homoserine + Hydrogen sulfide <=> L-Homocysteine + Succinate (R01288, EC 2.5.1.48). Catalysed by cystathionine gamma-synthase: ABED_1565.
- L-Cysteine <=> Pyruvate. L-Cysteine + H2O <=> Hydrogen sulfide + Pyruvate + Ammonia (R00782, EC 4.4.1.13). Catalysed by cysteine-S-conjugate beta-lyase: ABED_1564; cysteine-S-conjugate beta-lyase: ABED_0299.
- 3-Sulfino-L-alanine => 3-Sulfinylpyruvate. 3-Sulfino-L-alanine + 2-Oxoglutarate <=> 3-Sulfinylpyruvate + L-Glutamate (R02619, EC 2.6.1.1). Catalysed by aspartate aminotransferase: ABED_0873.
- L-Cysteine <=> Mercaptopyruvate. L-Cysteine + 2-Oxoglutarate <=> Mercaptopyruvate + Glutamate (R00896, EC 2.6.1.1). Catalysed by aspartate aminotransferase: ABED_0873.
- L-Cysteate <=> 3-Sulfopyruvate. L-Cysteate + 2-Oxoglutarate <=> 3-Sulfopyruvate + L-Glutamate (R02433, EC 2.6.1.1). Catalysed by aspartate aminotransferase: ABED_0873.
- L-Cystine => Thiocysteine. L-Cystine + H2O <=> Pyruvate + Ammonia + Thiocysteine (R02408, EC 4.4.1.13). Catalysed by cysteine-S-conjugate beta-lyase: ABED_1564; cysteine-S-conjugate beta-lyase: ABED_0299.
- 3-Phosphonooxypyruvate <=> 3-Phospho-D-glycerate. 3-Phospho-D-glycerate + NAD+ <=> 3-Phosphonooxypyruvate + NADH + H+ (R01513, EC 1.1.1.95). Catalysed by D-3-phosphoglycerate dehydrogenase / 2-oxoglutarate reductase: ABED_1855.
- O-Phospho-L-serine => L-Cysteine. O-Phospho-L-serine + Hydrogen sulfide <=> L-Cysteine + Orthophosphate (R07274, EC 2.5.1.47). Catalysed by cysteine synthase: ABED_1966, ABED_2111.
- (2R)-3-Sulfolactate <=> 3-Sulfopyruvate. (2R)-3-Sulfolactate + NAD+ <=> 3-Sulfopyruvate + NADH + H+ (R07136, EC 1.1.1.37). Catalysed by malate dehydrogenase: ABED_1228.

Modules complete in this genome:
- Cysteine biosynthesis, serine => cysteine (M00021)
- Methionine biosynthesis, aspartate => homoserine => methionine (M00017)
